# Protein export - Mesomycoplasma hyopneumoniae 7422
KEGG pathway mhyo03060
Organism: Mesomycoplasma hyopneumoniae 7422 (Prokaryotes > Bacteria > Mycoplasmatota > Mesomycoplasma)
Projected from a reference pathway through KEGG orthologs, so not all of it need apply to this organism.
Class: Genetic Information Processing > Folding, sorting and degradation

[Genes]
* MHL_3568: signal recognition particle 4.5S RNA [K01983]
* secA (MHL_2945): preprotein translocase subunit SecA [K03070; EC 7.4.2.8]
* MHL_2909: preprotein translocase subunit SecG [K03075]
* secY (MHL_3199): preprotein translocase subunit SecY [K03076]
* MHL_0115: signal peptidase I [K03100; EC 3.4.21.89]
* MHL_2911: signal peptidase II [K03101; EC 3.4.23.36]
* MHL_0242: signal recognition particle subunit SRP54 [K03106; EC 3.6.5.4]
* ftsY (MHL_3345): fused signal recognition particle receptor [K03110]
* MHL_3015: YidC/Oxa1 family membrane protein insertase [K03217]
* secD (MHL_3073): SecD/SecF fusion protein [K12257]
